AGORA2 Escherichia coli p0305293 15: Pentose phosphate pathway
Organism: Escherichia coli p0305293 15
28 reactions and 22 genes.

1. 5-dehydro-D-gluconate reductase (5DGLCNR), EC 1.1.1.69
   5-Dehydro-D-gluconate + H+ + NADPH <=> D-gluconate + NADP+  (cytosol)

2. gluconokinase (GNK), EC 2.7.1.12
   ATP + D-gluconate => 6-Phospho-D-gluconate + ADP + H+  (cytosol)
   Genes: ECP030529315_RS18870

3. 6-phosphogluconate dehydratase (EDD), EC 4.2.1.12
   6-Phospho-D-gluconate => 2-Dehydro-3-deoxy-D-gluconate 6-phosphate + H2O  (cytosol)
   Genes: 1116102.3.1995_2.peg

4. 2-dehydro-3-deoxy-phosphogluconate aldolase (EDA), EC 4.1.2.14
   2-Dehydro-3-deoxy-D-gluconate 6-phosphate => Glyceraldehyde 3-phosphate + Pyruvate  (cytosol)

5. 2-Deoxy-D-ribose-5-phosphate acetaldehyde-lyase (DRPAr), EC 4.1.2.4
   2-deoxy-D-ribose 5-phosphate(2-) <=> Acetaldehyde + Glyceraldehyde 3-phosphate  (cytosol)
   Genes: ECP030529315_RS24510

6. Transaldolase (TALA), EC 2.2.1.2
   Glyceraldehyde 3-phosphate + Sedoheptulose 7-phosphate <=> D-Erythrose 4-phosphate + D-Fructose 6-phosphate  (cytosol)
   Genes: 1116102.3.2627_41.peg or 1116102.3.4_41.peg

7. Sedoheptulose 1,7-bisphosphate D-glyceraldehyde-3-phosphate-lyase (FBA3), EC 4.1.2.13
   Sedoheptulose 1,7-bisphosphate <=> Dihydroxyacetone phosphate + D-Erythrose 4-phosphate  (cytosol)
   Genes: ECP030529315_RS15790 or ECP030529315_RS11265

8. Transketolase (TKT2), EC 2.2.1.1
   D-Erythrose 4-phosphate + D-xylulose 5-phosphate(2-) <=> D-Fructose 6-phosphate + Glyceraldehyde 3-phosphate  (cytosol)
   Genes: 1116102.3.2628_42.peg or 1116102.3.3143_42.peg

9. Transketolase (TKT1), EC 2.2.1.1
   alpha-D-Ribose 5-phosphate + D-xylulose 5-phosphate(2-) <=> Glyceraldehyde 3-phosphate + Sedoheptulose 7-phosphate  (cytosol)
   Genes: 1116102.3.2628_42.peg or 1116102.3.3143_42.peg

10. ATPSedoheptulose 7-phosphate 1-phosphotransferase (PFK_3), EC 2.7.1.11
   ATP + Sedoheptulose 7-phosphate => ADP + H+ + Sedoheptulose 1,7-bisphosphate  (cytosol)
   Genes: ECP030529315_RS04100

11. Phosphogluconate Dehydrogenase (GND), EC 1.1.1.351, 1.1.1.44
   6-Phospho-D-gluconate + NADP+ => CO2 + NADPH + D-ribulose 5-phosphate(2-)  (cytosol)
   Genes: 1116102.3.2181_18.peg

12. Ribulose 5-Phosphate 3-Epimerase (RPE), EC 5.1.3.1
   D-ribulose 5-phosphate(2-) <=> D-xylulose 5-phosphate(2-)  (cytosol)
   Genes: ECP030529315_RS18605

13. Ribose-5-Phosphate Isomerase (RPI), EC 5.3.1.6
   alpha-D-Ribose 5-phosphate <=> D-ribulose 5-phosphate(2-)  (cytosol)
   Genes: 1116102.3.4478_40.peg

14. Deoxyribokinase (DRBK), EC 2.7.1.15
   ATP + 2-deoxy-D-ribose => 2-deoxy-D-ribose 5-phosphate(2-) + ADP + H+  (cytosol)
   Genes: ECP030529315_RS20695

15. 2-Deoxy-D-Ribose 1-Phosphate 1, 5-Phosphomutase Ec:5.4.2.7 (r0570)
   2-Deoxy-D-ribose 1-phosphate <=> 2-deoxy-D-ribose 5-phosphate(2-)  (cytosol)
   Genes: ECP030529315_RS24520

16. beta-D-Glucose-6-phosphateNADP+ 1-oxoreductase (G6PBDH), EC 1.1.1.49
   beta-D-glucose 6-phosphate + NADP+ <=> 6-phospho-D-glucono-1,5-lactone + H+ + NADPH  (cytosol)
   Genes: 1116102.3.1996_46.peg

17. 6-Phosphogluconolactonase (PGL), EC 3.1.1.31
   6-phospho-D-glucono-1,5-lactone + H2O => 6-Phospho-D-gluconate + H+  (cytosol)
   Genes: 1116102.3.686_32.peg

18. glucose 6-phosphate dehydrogenase (G6PDH2)
   D-Glucose 6-phosphate + NADP+ => 6-phospho-D-glucono-1,5-lactone + H+ + NADPH  (cytosol)
   Genes: 1116102.3.1996_46.peg

19. Glucose dehydrogenase (ubiquinone-8 as acceptor), periplasmatic (GLCDepp)
   D-glucose [periplasm] + H2O [periplasm] + Ubiquinone-8 [cytosol] => D-gluconate [periplasm] + H+ [periplasm] + Ubiquinol-8 [cytosol]

20. beta-D-Glucose:quinone 1-oxoreductase (menaquinone) (GNOXmq)
   beta D-glucose + Menaquinone 8 <=> Gluconolactone + Menaquinol 8  (cytosol)
   Genes: 1116102.3.119_17.peg

21. beta-D-Glucose:quinone 1-oxoreductase (ubiquinone), irreversible (GNOXuqi)
   beta D-glucose + Ubiquinone-8 => Gluconolactone + Ubiquinol-8  (cytosol)
   Genes: 1116102.3.119_17.peg

22. L-idonate 5-dehydrogenase (IDOND), EC 1.1.1.264
   5-Dehydro-D-gluconate + H+ + NADH <=> L-Idonate + NAD+  (cytosol)

23. Phosphopentomutase (PPM), EC 5.4.2.-, 5.4.2.2, 5.4.2.7
   alpha-D-Ribose 1-phosphate <=> alpha-D-Ribose 5-phosphate  (cytosol)
   Genes: ECP030529315_RS24520

24. Phosphoribosylpyrophosphate Synthetase (PRPPS), EC 2.7.6.1
   ATP + alpha-D-Ribose 5-phosphate <=> AMP + H+ + 5-Phospho-alpha-D-ribose 1-diphosphate  (cytosol)
   Genes: ECP030529315_RS06450

25. Ribokinase (RBK), EC 2.7.1.15
   ATP + D-ribose => ADP + H+ + alpha-D-Ribose 5-phosphate  (cytosol)
   Genes: ECP030529315_RS20695

26. D-Ribulokinase (RBK_D), EC 2.7.1.47
   ATP + D-ribulose => ADP + H+ + D-ribulose 5-phosphate(2-)  (cytosol)
   Genes: ECP030529315_RS00290 or ECP030529315_RS15065

27. L-ribulokinase (L-ribulose) (RBK_L1), EC 2.7.1.16
   ATP + L-Ribulose => ADP + H+ + L-Ribulose 5-phosphate  (cytosol)
   Genes: ECP030529315_RS00290

28. Xylulokinase (XYLK), EC 2.7.1.17
   ATP + D-xylulose => ADP + H+ + D-xylulose 5-phosphate(2-)  (cytosol)
   Genes: ECP030529315_RS19635

Genes: ECP030529315_RS20695, ECP030529315_RS24510, 1116102.3.1995_2.peg, ECP030529315_RS15790, ECP030529315_RS11265, 1116102.3.1996_46.peg, 1116102.3.2181_18.peg, ECP030529315_RS18870, 1116102.3.119_17.peg, ECP030529315_RS04100, 1116102.3.686_32.peg, ECP030529315_RS24520, ECP030529315_RS06450, ECP030529315_RS00290, ECP030529315_RS15065, ECP030529315_RS18605, 1116102.3.4478_40.peg, 1116102.3.2627_41.peg, 1116102.3.4_41.peg, 1116102.3.2628_42.peg, 1116102.3.3143_42.peg, ECP030529315_RS19635